A KEGG organism pathway
Organism: Halorubrum ezzemoulense (Prokaryotes > Archaea > Methanobacteriota > Halorubrum)
Genes are placed on KEGG's reference pathway by orthology. The organism may not use every step.

Reactions:
3'-Phosphoadenylyl sulfate => Sulfite. Thioredoxin + 3'-Phosphoadenylyl sulfate <=> Thioredoxin disulfide + Sulfite + Adenosine 3',5'-bisphosphate (R02021, EC 1.8.4.8). Catalysed by phosphoadenosine phosphosulfate reductase: EO776_06910.
Hydrogen sulfide => L-Cysteine. O-Acetyl-L-serine + Hydrogen sulfide <=> L-Cysteine + Acetate (R00897, EC 2.5.1.47). Catalysed by cysteine synthase: EO776_08290.

Other genes on the map:
EO776_05425: DoxX family protein [K16937; EC 1.8.5.2]
EO776_06360: DoxX family membrane protein [K16937; EC 1.8.5.2]
EO776_08725: DoxX family protein [K16937; EC 1.8.5.2]

Name of this pathway: Sulfur cycle - Halorubrum ezzemoulense
KEGG pathway hezz01320
Class: Pathway map

Sulfur is one of the six most common chemical elements CHNOPS that constitute living organisms. This map shows a biogeochemical cycle of sulfur compounds and how different microorganisms are responsible for chemical transformations under different environments including atmospheric, hydrospheric and lithospheric environments. Details of chemical reactions and responsible enzymes are shown in map00920 for Sulfur metabolism. Here chemical transformations are represented by KEGG modules, including sulfur reduction from elemental sulfur to hydrogen sulfide by sulfur-reducing bacteria and archaea, sulfide oxidation from hydrogen sulfide to elemental sulfur by sulfur-oxidizing phototrophs, sulfur oxidataion from thiosulfate to sulfate by sulfur-oxidizing chemotrophs, dissimilatory sulfate reduction by sulfate-reducing bacteria and archaea, and assimilatory sulfate reduction by both prokaryotes and eukaryotes excluding animals.
